Taurine and hypotaurine metabolism in Yarrowia lipolytica CLIB122
Subsystem of importModel (LabFisUFV/lista-GEM), a genome-scale metabolic model of Yarrowia lipolytica CLIB122. It holds 3 reactions and 3 genes.

- glutathione + L-alanine => L-cysteinylglycine + L-gamma-glutamyl-L-alanine in the cytoplasm. g-glutamyltransferase (EC 2.3.2.2, 3.4.19.13), encoded by YALI0C11363g. Reaction included due to orthology with S. cerevisiae gene, added by getModelFromHomology
- H+ + L-glutamate => CO2 + gamma-aminobutyrate in the cytoplasm. glutamate decarboxylase (EC 4.1.1.15), encoded by YALI0F08415g. Reaction included due to orthology and bidirectional BLAST with S. cerevisiae gene, added by getModelFromHomology
- H2O + L-glutamate + NAD => 2-oxoglutarate + ammonium + H+ + NADH in the cytoplasm. glutamate dehydrogenase (NAD) (EC 1.4.1.2), encoded by YALI0E09603g. Reaction included due to orthology and bidirectional BLAST with S. cerevisiae gene, added by getModelFromHomology

Genes: YALI0C11363g, YALI0F08415g, YALI0E09603g